Purine catabolism in Cutibacterium acnes HL053PA1
Subsystem of AGORA2 Cutibacterium acnes HL053PA1, a genome-scale metabolic model of Cutibacterium acnes HL053PA1, version 2.01. It holds 13 reactions and 15 genes.

1. 5aizc decarboxylase (5AIZCDC), EC 4.1.1.21
   5-amino-1-(5-phospho-D-ribosyl)imidazole-4-carboxylate + H+ → 5-amino-1-(5-phospho-D-ribosyl)imidazole + CO2  (cytosol)
   Genes: (HMPREF9564_RS05370 and HMPREF9564_RS05375) or HMPREF9564_RS05375 or HMPREF9564_RS05370
   MetaNetX MNXR81638

2. 5-Hydroxyisourate amidohydrolase (5HISAH)
   5-Hydroxyisourate + H2O ⇌ 5-Hydroxy-2-oxo-4-ureido-2,5-dihydro-1H-imidazole-5-carboxylate + H+  (cytosol)
   Genes: WP_002520469.1 or HMPREF9564_RS02650

3. Adenosine Deaminase (ADA), EC 3.5.4.4
   Adenosine + H2O + H+ → Inosine + Ammonium  (cytosol)
   Genes: WP_002519568.1 or HMPREF9564_RS03935
   Rhea 24411; KEGG R01560; MetaNetX MNXR95432

4. Purine-Nucleoside Phosphorylase (Inosine) (PUNP5), EC 2.4.2.1, 2.4.2.15
   Inosine + phosphate ⇌ Hypoxanthine + alpha-D-Ribose 1-phosphate  (cytosol)
   Genes: HMPREF9564_RS00525 or WP_002519602.1
   Rhea 27649; KEGG R01863; MetaNetX MNXR103347

5. Purine-Nucleoside Phosphorylase (Deoxyinosine) (PUNP6), EC 2.4.2.1, 2.4.2.4
   Deoxyinosine + phosphate ⇌ 2-Deoxy-D-ribose 1-phosphate + Hypoxanthine  (cytosol)
   Genes: HMPREF9564_RS00525 or WP_002519602.1
   Rhea 27753; KEGG R02748; MetaNetX MNXR103348

6. Purine-Nucleoside Phosphorylase (Deoxyadenosine) (PUNP2), EC 2.4.2.1
   2-deoxyadenosine + phosphate ⇌ 2-Deoxy-D-ribose 1-phosphate + Adenine  (cytosol)
   Genes: HMPREF9564_RS00525 or WP_002519602.1
   Rhea 27745; KEGG R02557; MetaNetX MNXR103344

7. Purine-Nucleoside Phosphorylase (Deoxyguanosine) (PUNP4), EC 2.4.2.1, 2.4.2.4
   Deoxyguanosine + phosphate ⇌ 2-Deoxy-D-ribose 1-phosphate + Guanine  (cytosol)
   Genes: HMPREF9564_RS00525 or WP_002519602.1
   Rhea 27741; KEGG R01969; MetaNetX MNXR103346

8. Guanine Deaminase (GUAD), EC 3.5.4.3
   Guanine + H2O + H+ → Ammonium + Xanthine  (cytosol)
   Genes: WP_002519568.1 or HMPREF9564_RS03935
   Rhea 14668; KEGG R01676; MetaNetX MNXR100464

9. Xanthine phosphoribosyltransferase, reversible (XPPTr), EC 2.4.2.22, 2.4.2.8
   Diphosphate + Xanthosine 5-phosphate ⇌ 5-Phospho-alpha-D-ribose 1-diphosphate + Xanthine  (cytosol)
   Genes: HMPREF9564_RS07405 or HMPREF9564_RS04415
   MetaNetX MNXR70076

10. Purine-Nucleoside Phosphorylase (Guanosine) (PUNP3), EC 2.4.2.1, 2.4.2.15
   Guanosine + phosphate ⇌ Guanine + alpha-D-Ribose 1-phosphate  (cytosol)
   Genes: HMPREF9564_RS00525 or WP_002519602.1
   Rhea 13236; KEGG R02147; MetaNetX MNXR103345

11. Purine nucleoside:orthophosphate ribosyltransferase (PNSDOPRT)
   Nebularine + phosphate ⇌ Purine + alpha-D-Ribose 1-phosphate  (cytosol)
   Genes: WP_002519602.1

12. adenosine hydrolase (ADNUC), EC 3.2.2.8
   Adenosine + H2O → Adenine + D-ribose  (cytosol)
   Genes: WP_002519490.1 or HMPREF9564_RS09480
   MetaNetX MNXR68287

13. 5-Nucleotidase (IMP) (NTD11), EC 3.1.3.5, 3.1.3.99
   H2O + IMP → Inosine + phosphate  (cytosol)
   Genes: HMPREF9564_RS09390 or HMPREF9564_RS09380 or HMPREF9564_RS09385
   Rhea 27721; KEGG R01126; MetaNetX MNXR102030

Genes: HMPREF9564_RS05370, HMPREF9564_RS05375, WP_002520469.1, HMPREF9564_RS02650, WP_002519568.1, HMPREF9564_RS03935, WP_002519490.1, HMPREF9564_RS09480, HMPREF9564_RS09390, HMPREF9564_RS09380, HMPREF9564_RS09385, WP_002519602.1, HMPREF9564_RS00525, HMPREF9564_RS07405, HMPREF9564_RS04415